Fluorobenzoate degradation - Acidovorax sp. 1608163
KEGG pathway acio00364
Organism: Acidovorax sp. 1608163 (Prokaryotes > Bacteria > Betaproteobacteria > Acidovorax)
Derived from the reference map by orthology, which does not show that the pathway is active here.
Only part of this genome's gene assignments is listed here.
Class: Metabolism > Xenobiotics biodegradation and metabolism

[Reactions]
  5-Fluoromuconolactone => 2-Maleylacetate. 5-Fluoromuconolactone + H2O <=> 2-Maleylacetate + Hydrofluoric acid (R08120, EC 3.1.1.45). Catalysed by carboxymethylenebutenolidase: EAG14_15810, EAG14_20255.
  4-Fluoromuconolactone => 2-Maleylacetate. 4-Fluoromuconolactone + H2O <=> 2-Maleylacetate + Hydrofluoric acid (R08121, EC 3.1.1.45). Catalysed by carboxymethylenebutenolidase: EAG14_15810, EAG14_20255.
